Pathway: Nitrogen cycle - Ectopseudomonas alcaliphila
KEGG pathway pall01310
Organism: Ectopseudomonas alcaliphila (Prokaryotes > Bacteria > other Gammaproteobacteria > Ectopseudomonas)
The steps and any description are KEGG's general ones. This genome's genes are matched to them by orthology.
Class: Pathway map

[Assimilatory nitrate reduction, nitrate => ammonia (module M00531, complete in this genome)]
1. Nitrate => Nitrite. Nitrite + Acceptor + H2O <=> Nitrate + Reduced acceptor (R00798, EC 1.7.99.-). Catalysed by assimilatory nitrate reductase catalytic subunit: UYA_12905; nitrate reductase (cytochrome): UYA_15800; nitrate reductase (cytochrome), electron transfer subunit: UYA_15805.
2. Nitrite => Ammonia. Ammonia + 3 NAD+ + 2 H2O <=> Nitrite + 3 NADH + 3 H+ (R00787, EC 1.7.1.4). Catalysed by nitrite reductase [NAD(P)H] small subunit: UYA_12900; nitrite reductase [NAD(P)H] large subunit: UYA_12895. Alternatively: Ammonia + 3 NADP+ + 2 H2O <=> Nitrite + 3 NADPH + 3 H+ (R00789, EC 1.7.1.4). Catalysed by nitrite reductase [NAD(P)H] small subunit: UYA_12900; nitrite reductase [NAD(P)H] large subunit: UYA_12895.

[Further reactions]
* Nitrate => Nitrite. 2 Ferrocytochrome + Nitrate <=> 2 Ferricytochrome + Nitrite + H2O (R03071, EC 1.9.6.1). Catalysed by nitrate reductase (cytochrome): UYA_15800.

[Modules complete in this genome]
* Assimilatory nitrate reduction, nitrate => ammonia (M00531)
